# Exopolysaccharide biosynthesis - Burkholderia pseudomallei NCTC 13179
KEGG pathway bpk00543
Organism: Burkholderia pseudomallei NCTC 13179 (Prokaryotes > Bacteria > Betaproteobacteria > Burkholderia)
The steps and any description are KEGG's general ones. This genome's genes are matched to them by orthology.
Class: Metabolism > Glycan biosynthesis and metabolism

Extracellular polysaccharides or exopolysaccharides (EPS) are diverse macromolecules synthesized by microorganisms and secreted into the surrounding environment. Major parts of biofilms for bacterial communities are formed by exopolysaccharides, such as colonic acid, alginate, Psl polysaccharide, poly-N-acetyl-glucosamine and vibrio polysaccharide. Other examples of EPSs include amylovoran and stewartan in plant-pathogenic bacteria, as well as industrially used xanthan.

## Genes
- BBK_2157: bacterial transferase hexapeptide family protein [K03819; EC 2.3.1.-]
- cysE (BBK_2710): cysE: serine O-acetyltransferase [K00640; EC 2.3.1.30]
- BBK_5750: bacterial transferase hexapeptide family protein [K00640; EC 2.3.1.30]
- BBK_5177: serine acetyltransferase, N-terminal family protein [K00640; EC 2.3.1.30]
